Tepidimicrobiaceae_MAG_10_testmultiplegenomes (TheMEMOLab/SalmonMicrobialGenomeAtlas_SMGA): Purine catabolism
Organism: an organism or community that the file does not name
10 reactions and 7 genes.

reaction | equation | compartment | EC | gene rule | PMID
adenosine hydrolase | Adenosine + H2O => Adenine + D-ribose | cytosol | 3.2.2.1, 3.2.2.7, 3.2.2.8 | Tepidimicrobiaceae_MAG_10__testmultiplegenomes.RAST.CDS.480 | -
Purine-Nucleoside Phosphorylase (Deoxyadenosine) | 2-deoxyadenosine + phosphate <=> 2-Deoxy-D-ribose 1-phosphate + Adenine | cytosol | 2.4.2.1 | Tepidimicrobiaceae_MAG_10__testmultiplegenomes.RAST.CDS.1206 or Tepidimicrobiaceae_MAG_10__testmultiplegenomes.RAST.CDS.170 | -
Purine-Nucleoside Phosphorylase (Deoxyguanosine) | Deoxyguanosine + phosphate <=> 2-Deoxy-D-ribose 1-phosphate + Guanine | cytosol | 2.4.2.1, 2.4.2.4 | Tepidimicrobiaceae_MAG_10__testmultiplegenomes.RAST.CDS.170 or Tepidimicrobiaceae_MAG_10__testmultiplegenomes.RAST.CDS.1206 | -
Purine-Nucleoside Phosphorylase (Deoxyinosine) | Deoxyinosine + phosphate <=> 2-Deoxy-D-ribose 1-phosphate + Hypoxanthine | cytosol | 2.4.2.1, 2.4.2.4 | Tepidimicrobiaceae_MAG_10__testmultiplegenomes.RAST.CDS.1206 or Tepidimicrobiaceae_MAG_10__testmultiplegenomes.RAST.CDS.170 | -
Purine-Nucleoside Phosphorylase (Inosine) | Inosine + phosphate <=> Hypoxanthine + alpha-D-Ribose 1-phosphate | cytosol | 2.4.2.1, 2.4.2.15 | Tepidimicrobiaceae_MAG_10__testmultiplegenomes.RAST.CDS.170 or Tepidimicrobiaceae_MAG_10__testmultiplegenomes.RAST.CDS.1206 | -
Purine-Nucleoside Phosphorylase (Guanosine) | Guanosine + phosphate <=> Guanine + alpha-D-Ribose 1-phosphate | cytosol | 2.4.2.1, 2.4.2.15 | Tepidimicrobiaceae_MAG_10__testmultiplegenomes.RAST.CDS.1206 or Tepidimicrobiaceae_MAG_10__testmultiplegenomes.RAST.CDS.170 | -
Guanine Deaminase | Guanine + H2O + H+ => Ammonium + Xanthine | cytosol | 3.5.4.3 | Tepidimicrobiaceae_MAG_10__testmultiplegenomes.RAST.CDS.721 | -
allantoinase | Allantoin + H2O => allantoate + H+ | cytosol | 3.5.2.5 | Tepidimicrobiaceae_MAG_10__testmultiplegenomes.RAST.CDS.1651 | -
5-Nucleotidase (IMP) | H2O + IMP => Inosine + phosphate | cytosol | 3.1.3.5, 3.1.3.99 | Tepidimicrobiaceae_MAG_10__testmultiplegenomes.RAST.CDS.1481 | -
Guanosine 5-Triphosphate Pyrophosphohydrolase | GTP + H2O => GMP + H+ + Diphosphate | cytosol | - | Tepidimicrobiaceae_MAG_10__testmultiplegenomes.RAST.CDS.790 | -